Pathway: Fatty acid metabolism - Salipiger abyssi
KEGG pathway paby01212
Organism: Salipiger abyssi (Prokaryotes > Bacteria > Alphaproteobacteria > Salipiger)
Genes are placed on KEGG's reference pathway by orthology. The organism may not use every step.
Class: Pathway map

Fatty acid biosynthesis, elongation (module M00083, complete in this genome):
(1) Acetyl-[acyl-carrier protein] + Malonyl-[acyl-carrier protein] => Acetoacetyl-[acp]. Acetyl-[acyl-carrier protein] + Malonyl-[acyl-carrier protein] <=> Acetoacetyl-[acp] + CO2 + Acyl-carrier protein (R04355, EC 2.3.1.179, 2.3.1.41). Catalysed by 3-oxoacyl-[acyl-carrier-protein] synthase I: Ga0080574_TMP1331; 3-oxoacyl-[acyl-carrier-protein] synthase II: Ga0080574_TMP4267.
(2) Acetoacetyl-[acp] => (3R)-3-Hydroxybutanoyl-[acyl-carrier protein]. (3R)-3-Hydroxybutanoyl-[acyl-carrier protein] + NADP+ <=> Acetoacetyl-[acp] + NADPH + H+ (R04533, EC 1.1.1.100). Catalysed by 3-oxoacyl-[acyl-carrier protein] reductase: Ga0080574_TMP172, Ga0080574_TMP1893, Ga0080574_TMP1930, Ga0080574_TMP2930, Ga0080574_TMP3838, Ga0080574_TMP3884, Ga0080574_TMP4223, Ga0080574_TMP5135.
(3) (3R)-3-Hydroxybutanoyl-[acyl-carrier protein] => But-2-enoyl-[acyl-carrier protein]. (3R)-3-Hydroxybutanoyl-[acyl-carrier protein] <=> But-2-enoyl-[acyl-carrier protein] + H2O (R04428, EC 4.2.1.59). Catalysed by 3-hydroxyacyl-[acyl-carrier protein] dehydratase / trans-2-decenoyl-[acyl-carrier protein] isomerase: Ga0080574_TMP1330; 3-hydroxyacyl-[acyl-carrier-protein] dehydratase: Ga0080574_TMP4312.
(4) But-2-enoyl-[acyl-carrier protein] => Butyryl-[acp]. Butyryl-[acp] + NAD+ <=> But-2-enoyl-[acyl-carrier protein] + NADH + H+ (R04429, EC 1.3.1.9). Catalysed by enoyl-[acyl-carrier protein] reductase I: Ga0080574_TMP1332, Ga0080574_TMP3546, Ga0080574_TMP4326. Alternatively: Butyryl-[acp] + NADP+ <=> But-2-enoyl-[acyl-carrier protein] + NADPH + H+ (R04430, EC 1.3.1.10). Catalysed by enoyl-[acyl-carrier protein] reductase I: Ga0080574_TMP1332, Ga0080574_TMP3546, Ga0080574_TMP4326.
(5) Butyryl-[acp] + Malonyl-[acyl-carrier protein] => 3-Oxohexanoyl-[acp]. Butyryl-[acp] + Malonyl-[acyl-carrier protein] <=> 3-Oxohexanoyl-[acp] + CO2 + Acyl-carrier protein (R04952, EC 2.3.1.179, 2.3.1.41). Catalysed by 3-oxoacyl-[acyl-carrier-protein] synthase I: Ga0080574_TMP1331; 3-oxoacyl-[acyl-carrier-protein] synthase II: Ga0080574_TMP4267.
(6) 3-Oxohexanoyl-[acp] => (3R)-3-Hydroxyhexanoyl-[acyl-carrier protein]. (3R)-3-Hydroxyhexanoyl-[acyl-carrier protein] + NADP+ <=> 3-Oxohexanoyl-[acp] + NADPH + H+ (R04953, EC 1.1.1.100). Catalysed by 3-oxoacyl-[acyl-carrier protein] reductase: Ga0080574_TMP172, Ga0080574_TMP1893, Ga0080574_TMP1930, Ga0080574_TMP2930, Ga0080574_TMP3838, Ga0080574_TMP3884, Ga0080574_TMP4223, Ga0080574_TMP5135.
(7) (3R)-3-Hydroxyhexanoyl-[acyl-carrier protein] => trans-Hex-2-enoyl-[acp]. (3R)-3-Hydroxyhexanoyl-[acyl-carrier protein] <=> trans-Hex-2-enoyl-[acp] + H2O (R04954, EC 4.2.1.59). Catalysed by 3-hydroxyacyl-[acyl-carrier protein] dehydratase / trans-2-decenoyl-[acyl-carrier protein] isomerase: Ga0080574_TMP1330; 3-hydroxyacyl-[acyl-carrier-protein] dehydratase: Ga0080574_TMP4312.
(8) trans-Hex-2-enoyl-[acp] => Hexanoyl-[acp]. Hexanoyl-[acp] + NAD+ <=> trans-Hex-2-enoyl-[acp] + NADH + H+ (R04955, EC 1.3.1.9). Catalysed by enoyl-[acyl-carrier protein] reductase I: Ga0080574_TMP1332, Ga0080574_TMP3546, Ga0080574_TMP4326. Alternatively: Hexanoyl-[acp] + NADP+ <=> trans-Hex-2-enoyl-[acp] + NADPH + H+ (R04956, EC 1.3.1.10). Catalysed by enoyl-[acyl-carrier protein] reductase I: Ga0080574_TMP1332, Ga0080574_TMP3546, Ga0080574_TMP4326.
(9) Hexanoyl-[acp] + Malonyl-[acyl-carrier protein] => 3-Oxooctanoyl-[acp]. Hexanoyl-[acp] + Malonyl-[acyl-carrier protein] <=> 3-Oxooctanoyl-[acp] + CO2 + Acyl-carrier protein (R04957, EC 2.3.1.179, 2.3.1.41). Catalysed by 3-oxoacyl-[acyl-carrier-protein] synthase I: Ga0080574_TMP1331; 3-oxoacyl-[acyl-carrier-protein] synthase II: Ga0080574_TMP4267.
(10) 3-Oxooctanoyl-[acp] => (3R)-3-Hydroxyoctanoyl-[acyl-carrier protein]. (3R)-3-Hydroxyoctanoyl-[acyl-carrier protein] + NADP+ <=> 3-Oxooctanoyl-[acp] + NADPH + H+ (R04536, EC 1.1.1.100). Catalysed by 3-oxoacyl-[acyl-carrier protein] reductase: Ga0080574_TMP172, Ga0080574_TMP1893, Ga0080574_TMP1930, Ga0080574_TMP2930, Ga0080574_TMP3838, Ga0080574_TMP3884, Ga0080574_TMP4223, Ga0080574_TMP5135.
(11) (3R)-3-Hydroxyoctanoyl-[acyl-carrier protein] => trans-Oct-2-enoyl-[acp]. (3R)-3-Hydroxyoctanoyl-[acyl-carrier protein] <=> trans-Oct-2-enoyl-[acp] + H2O (R04537, EC 4.2.1.59). Catalysed by 3-hydroxyacyl-[acyl-carrier protein] dehydratase / trans-2-decenoyl-[acyl-carrier protein] isomerase: Ga0080574_TMP1330; 3-hydroxyacyl-[acyl-carrier-protein] dehydratase: Ga0080574_TMP4312.
(12) trans-Oct-2-enoyl-[acp] => Octanoyl-[acp]. Octanoyl-[acp] + NAD+ <=> trans-Oct-2-enoyl-[acp] + NADH + H+ (R04958, EC 1.3.1.9). Catalysed by enoyl-[acyl-carrier protein] reductase I: Ga0080574_TMP1332, Ga0080574_TMP3546, Ga0080574_TMP4326. Alternatively: Octanoyl-[acp] + NADP+ <=> trans-Oct-2-enoyl-[acp] + NADPH + H+ (R04959, EC 1.3.1.10). Catalysed by enoyl-[acyl-carrier protein] reductase I: Ga0080574_TMP1332, Ga0080574_TMP3546, Ga0080574_TMP4326.
(13) Octanoyl-[acp] + Malonyl-[acyl-carrier protein] => 3-Oxodecanoyl-[acp]. Octanoyl-[acp] + Malonyl-[acyl-carrier protein] <=> 3-Oxodecanoyl-[acp] + CO2 + Acyl-carrier protein (R04960, EC 2.3.1.179, 2.3.1.41). Catalysed by 3-oxoacyl-[acyl-carrier-protein] synthase I: Ga0080574_TMP1331; 3-oxoacyl-[acyl-carrier-protein] synthase II: Ga0080574_TMP4267.
(14) 3-Oxodecanoyl-[acp] => (3R)-3-Hydroxydecanoyl-[acyl-carrier protein]. (3R)-3-Hydroxydecanoyl-[acyl-carrier protein] + NADP+ <=> 3-Oxodecanoyl-[acp] + NADPH (R04534, EC 1.1.1.100). Catalysed by 3-oxoacyl-[acyl-carrier protein] reductase: Ga0080574_TMP172, Ga0080574_TMP1893, Ga0080574_TMP1930, Ga0080574_TMP2930, Ga0080574_TMP3838, Ga0080574_TMP3884, Ga0080574_TMP4223, Ga0080574_TMP5135.
(15) (3R)-3-Hydroxydecanoyl-[acyl-carrier protein] => trans-Dec-2-enoyl-[acp]. (3R)-3-Hydroxydecanoyl-[acyl-carrier protein] <=> trans-Dec-2-enoyl-[acp] + H2O (R04535, EC 4.2.1.59). Catalysed by 3-hydroxyacyl-[acyl-carrier protein] dehydratase / trans-2-decenoyl-[acyl-carrier protein] isomerase: Ga0080574_TMP1330; 3-hydroxyacyl-[acyl-carrier-protein] dehydratase: Ga0080574_TMP4312.
(16) trans-Dec-2-enoyl-[acp] => Decanoyl-[acp]. Decanoyl-[acp] + NAD+ <=> trans-Dec-2-enoyl-[acp] + NADH + H+ (R04961, EC 1.3.1.9). Catalysed by enoyl-[acyl-carrier protein] reductase I: Ga0080574_TMP1332, Ga0080574_TMP3546, Ga0080574_TMP4326. Alternatively: Decanoyl-[acp] + NADP+ <=> trans-Dec-2-enoyl-[acp] + NADPH + H+ (R04962, EC 1.3.1.10). Catalysed by enoyl-[acyl-carrier protein] reductase I: Ga0080574_TMP1332, Ga0080574_TMP3546, Ga0080574_TMP4326.
(17) Decanoyl-[acp] + Malonyl-[acyl-carrier protein] => 3-Oxododecanoyl-[acp]. Decanoyl-[acp] + Malonyl-[acyl-carrier protein] <=> 3-Oxododecanoyl-[acp] + CO2 + Acyl-carrier protein (R04963, EC 2.3.1.179, 2.3.1.41). Catalysed by 3-oxoacyl-[acyl-carrier-protein] synthase I: Ga0080574_TMP1331; 3-oxoacyl-[acyl-carrier-protein] synthase II: Ga0080574_TMP4267.
(18) 3-Oxododecanoyl-[acp] => (3R)-3-Hydroxydodecanoyl-[acyl-carrier protein]. (3R)-3-Hydroxydodecanoyl-[acyl-carrier protein] + NADP+ <=> 3-Oxododecanoyl-[acp] + NADPH + H+ (R04964, EC 1.1.1.100). Catalysed by 3-oxoacyl-[acyl-carrier protein] reductase: Ga0080574_TMP172, Ga0080574_TMP1893, Ga0080574_TMP1930, Ga0080574_TMP2930, Ga0080574_TMP3838, Ga0080574_TMP3884, Ga0080574_TMP4223, Ga0080574_TMP5135.
(19) (3R)-3-Hydroxydodecanoyl-[acyl-carrier protein] => trans-Dodec-2-enoyl-[acp]. (3R)-3-Hydroxydodecanoyl-[acyl-carrier protein] <=> trans-Dodec-2-enoyl-[acp] + H2O (R04965, EC 4.2.1.59). Catalysed by 3-hydroxyacyl-[acyl-carrier protein] dehydratase / trans-2-decenoyl-[acyl-carrier protein] isomerase: Ga0080574_TMP1330; 3-hydroxyacyl-[acyl-carrier-protein] dehydratase: Ga0080574_TMP4312.
(20) trans-Dodec-2-enoyl-[acp] => Dodecanoyl-[acyl-carrier protein]. Dodecanoyl-[acyl-carrier protein] + NAD+ <=> trans-Dodec-2-enoyl-[acp] + NADH + H+ (R04724, EC 1.3.1.9). Catalysed by enoyl-[acyl-carrier protein] reductase I: Ga0080574_TMP1332, Ga0080574_TMP3546, Ga0080574_TMP4326. Alternatively: Dodecanoyl-[acyl-carrier protein] + NADP+ <=> trans-Dodec-2-enoyl-[acp] + NADPH + H+ (R04725, EC 1.3.1.10). Catalysed by enoyl-[acyl-carrier protein] reductase I: Ga0080574_TMP1332, Ga0080574_TMP3546, Ga0080574_TMP4326.
(21) Dodecanoyl-[acyl-carrier protein] + Malonyl-[acyl-carrier protein] => 3-Oxotetradecanoyl-[acp]. Dodecanoyl-[acyl-carrier protein] + Malonyl-[acyl-carrier protein] <=> 3-Oxotetradecanoyl-[acp] + CO2 + Acyl-carrier protein (R04726, EC 2.3.1.179, 2.3.1.41). Catalysed by 3-oxoacyl-[acyl-carrier-protein] synthase I: Ga0080574_TMP1331; 3-oxoacyl-[acyl-carrier-protein] synthase II: Ga0080574_TMP4267.
(22) 3-Oxotetradecanoyl-[acp] => (3R)-3-Hydroxytetradecanoyl-[acyl-carrier protein]. (3R)-3-Hydroxytetradecanoyl-[acyl-carrier protein] + NADP+ <=> 3-Oxotetradecanoyl-[acp] + NADPH + H+ (R04566, EC 1.1.1.100). Catalysed by 3-oxoacyl-[acyl-carrier protein] reductase: Ga0080574_TMP172, Ga0080574_TMP1893, Ga0080574_TMP1930, Ga0080574_TMP2930, Ga0080574_TMP3838, Ga0080574_TMP3884, Ga0080574_TMP4223, Ga0080574_TMP5135.
(23) (3R)-3-Hydroxytetradecanoyl-[acyl-carrier protein] => trans-Tetradec-2-enoyl-[acp]. (3R)-3-Hydroxytetradecanoyl-[acyl-carrier protein] <=> trans-Tetradec-2-enoyl-[acp] + H2O (R04568, EC 4.2.1.59). Catalysed by 3-hydroxyacyl-[acyl-carrier protein] dehydratase / trans-2-decenoyl-[acyl-carrier protein] isomerase: Ga0080574_TMP1330; 3-hydroxyacyl-[acyl-carrier-protein] dehydratase: Ga0080574_TMP4312.
(24) trans-Tetradec-2-enoyl-[acp] => Tetradecanoyl-[acp]. Tetradecanoyl-[acp] + NAD+ <=> trans-Tetradec-2-enoyl-[acp] + NADH + H+ (R04966, EC 1.3.1.9). Catalysed by enoyl-[acyl-carrier protein] reductase I: Ga0080574_TMP1332, Ga0080574_TMP3546, Ga0080574_TMP4326. Alternatively: Tetradecanoyl-[acp] + NADP+ <=> trans-Tetradec-2-enoyl-[acp] + NADPH + H+ (R04967, EC 1.3.1.10). Catalysed by enoyl-[acyl-carrier protein] reductase I: Ga0080574_TMP1332, Ga0080574_TMP3546, Ga0080574_TMP4326.
(25) Tetradecanoyl-[acp] + Malonyl-[acyl-carrier protein] => 3-Oxohexadecanoyl-[acp]. Tetradecanoyl-[acp] + Malonyl-[acyl-carrier protein] <=> 3-Oxohexadecanoyl-[acp] + CO2 + Acyl-carrier protein (R04968, EC 2.3.1.179, 2.3.1.41). Catalysed by 3-oxoacyl-[acyl-carrier-protein] synthase I: Ga0080574_TMP1331; 3-oxoacyl-[acyl-carrier-protein] synthase II: Ga0080574_TMP4267.
(26) 3-Oxohexadecanoyl-[acp] => (3R)-3-Hydroxypalmitoyl-[acyl-carrier protein]. (3R)-3-Hydroxypalmitoyl-[acyl-carrier protein] + NADP+ <=> 3-Oxohexadecanoyl-[acp] + NADPH + H+ (R04543, EC 1.1.1.100). Catalysed by 3-oxoacyl-[acyl-carrier protein] reductase: Ga0080574_TMP172, Ga0080574_TMP1893, Ga0080574_TMP1930, Ga0080574_TMP2930, Ga0080574_TMP3838, Ga0080574_TMP3884, Ga0080574_TMP4223, Ga0080574_TMP5135.
(27) (3R)-3-Hydroxypalmitoyl-[acyl-carrier protein] => trans-Hexadec-2-enoyl-[acp]. (3R)-3-Hydroxypalmitoyl-[acyl-carrier protein] <=> trans-Hexadec-2-enoyl-[acp] + H2O (R04544, EC 4.2.1.59). Catalysed by 3-hydroxyacyl-[acyl-carrier protein] dehydratase / trans-2-decenoyl-[acyl-carrier protein] isomerase: Ga0080574_TMP1330; 3-hydroxyacyl-[acyl-carrier-protein] dehydratase: Ga0080574_TMP4312.
(28) trans-Hexadec-2-enoyl-[acp] => Hexadecanoyl-[acp]. Hexadecanoyl-[acp] + NAD+ <=> trans-Hexadec-2-enoyl-[acp] + NADH + H+ (R04969, EC 1.3.1.9). Catalysed by enoyl-[acyl-carrier protein] reductase I: Ga0080574_TMP1332, Ga0080574_TMP3546, Ga0080574_TMP4326. Alternatively: Hexadecanoyl-[acp] + NADP+ <=> trans-Hexadec-2-enoyl-[acp] + NADPH + H+ (R04970, EC 1.3.1.10). Catalysed by enoyl-[acyl-carrier protein] reductase I: Ga0080574_TMP1332, Ga0080574_TMP3546, Ga0080574_TMP4326.

beta-Oxidation (module M00087, complete in this genome):
(1) Palmitoyl-CoA => trans-Hexadec-2-enoyl-CoA. Palmitoyl-CoA + FAD <=> trans-Hexadec-2-enoyl-CoA + FADH2 (R01279, EC 1.3.8.7). Catalysed by acyl-CoA dehydrogenase: Ga0080574_TMP5051, Ga0080574_TMP511.
(2) trans-Hexadec-2-enoyl-CoA <=> (S)-3-Hydroxyhexadecanoyl-CoA. (S)-3-Hydroxyhexadecanoyl-CoA <=> trans-Hexadec-2-enoyl-CoA + H2O (R04738, EC 4.2.1.17). Catalysed by 3-hydroxyacyl-CoA dehydrogenase / enoyl-CoA hydratase / 3-hydroxybutyryl-CoA epimerase: Ga0080574_TMP3734.
(3) (S)-3-Hydroxyhexadecanoyl-CoA <=> 3-Oxopalmitoyl-CoA. (S)-3-Hydroxyhexadecanoyl-CoA + NAD+ <=> 3-Oxopalmitoyl-CoA + NADH + H+ (R04737, EC 1.1.1.35). Catalysed by 3-hydroxyacyl-CoA dehydrogenase / enoyl-CoA hydratase / 3-hydroxybutyryl-CoA epimerase: Ga0080574_TMP3734; 3-hydroxyacyl-CoA dehydrogenase: Ga0080574_TMP171, Ga0080574_TMP1913, Ga0080574_TMP936.
(4) 3-Oxopalmitoyl-CoA <=> Tetradecanoyl-CoA + Acetyl-CoA. Tetradecanoyl-CoA + Acetyl-CoA <=> CoA + 3-Oxopalmitoyl-CoA (R03991, EC 2.3.1.16). Catalysed by acetyl-CoA acyltransferase: Ga0080574_TMP524.
(5) Tetradecanoyl-CoA => trans-Tetradec-2-enoyl-CoA. Tetradecanoyl-CoA + FAD <=> trans-Tetradec-2-enoyl-CoA + FADH2 (R03990, EC 1.3.8.7). Catalysed by acyl-CoA dehydrogenase: Ga0080574_TMP5051, Ga0080574_TMP511.
(6) trans-Tetradec-2-enoyl-CoA <=> (S)-3-Hydroxytetradecanoyl-CoA. (S)-3-Hydroxytetradecanoyl-CoA <=> trans-Tetradec-2-enoyl-CoA + H2O (R04740, EC 4.2.1.17). Catalysed by 3-hydroxyacyl-CoA dehydrogenase / enoyl-CoA hydratase / 3-hydroxybutyryl-CoA epimerase: Ga0080574_TMP3734.
(7) (S)-3-Hydroxytetradecanoyl-CoA <=> 3-Oxotetradecanoyl-CoA. (S)-3-Hydroxytetradecanoyl-CoA + NAD+ <=> 3-Oxotetradecanoyl-CoA + NADH (R04739, EC 1.1.1.35). Catalysed by 3-hydroxyacyl-CoA dehydrogenase / enoyl-CoA hydratase / 3-hydroxybutyryl-CoA epimerase: Ga0080574_TMP3734; 3-hydroxyacyl-CoA dehydrogenase: Ga0080574_TMP171, Ga0080574_TMP1913, Ga0080574_TMP936.
(8) 3-Oxotetradecanoyl-CoA <=> Lauroyl-CoA + Acetyl-CoA. Lauroyl-CoA + Acetyl-CoA <=> CoA + 3-Oxotetradecanoyl-CoA (R03858, EC 2.3.1.16). Catalysed by acetyl-CoA acyltransferase: Ga0080574_TMP524.
(9) Lauroyl-CoA => 2-trans-Dodecenoyl-CoA. Lauroyl-CoA + FAD <=> 2-trans-Dodecenoyl-CoA + FADH2 (R03857, EC 1.3.8.7). Catalysed by acyl-CoA dehydrogenase: Ga0080574_TMP5051, Ga0080574_TMP511.
(10) 2-trans-Dodecenoyl-CoA <=> (S)-3-Hydroxydodecanoyl-CoA. (S)-3-Hydroxydodecanoyl-CoA <=> 2-trans-Dodecenoyl-CoA + H2O (R04170, EC 4.2.1.17). Catalysed by 3-hydroxyacyl-CoA dehydrogenase / enoyl-CoA hydratase / 3-hydroxybutyryl-CoA epimerase: Ga0080574_TMP3734.
(11) (S)-3-Hydroxydodecanoyl-CoA <=> 3-Oxododecanoyl-CoA. (S)-3-Hydroxydodecanoyl-CoA + NAD+ <=> 3-Oxododecanoyl-CoA + NADH + H+ (R04741, EC 1.1.1.35). Catalysed by 3-hydroxyacyl-CoA dehydrogenase / enoyl-CoA hydratase / 3-hydroxybutyryl-CoA epimerase: Ga0080574_TMP3734; 3-hydroxyacyl-CoA dehydrogenase: Ga0080574_TMP171, Ga0080574_TMP1913, Ga0080574_TMP936.
(12) 3-Oxododecanoyl-CoA <=> Decanoyl-CoA + Acetyl-CoA. Decanoyl-CoA + Acetyl-CoA <=> CoA + 3-Oxododecanoyl-CoA (R04742, EC 2.3.1.16). Catalysed by acetyl-CoA acyltransferase: Ga0080574_TMP524.
(13) Decanoyl-CoA => trans-Dec-2-enoyl-CoA. Decanoyl-CoA + FAD <=> trans-Dec-2-enoyl-CoA + FADH2 (R04754, EC 1.3.8.7). Catalysed by acyl-CoA dehydrogenase: Ga0080574_TMP5051, Ga0080574_TMP511.
(14) trans-Dec-2-enoyl-CoA <=> (S)-Hydroxydecanoyl-CoA. (S)-Hydroxydecanoyl-CoA <=> trans-Dec-2-enoyl-CoA + H2O (R04744, EC 4.2.1.17). Catalysed by 3-hydroxyacyl-CoA dehydrogenase / enoyl-CoA hydratase / 3-hydroxybutyryl-CoA epimerase: Ga0080574_TMP3734.
(15) (S)-Hydroxydecanoyl-CoA <=> 3-Oxodecanoyl-CoA. (S)-Hydroxydecanoyl-CoA + NAD+ <=> 3-Oxodecanoyl-CoA + NADH + H+ (R04743, EC 1.1.1.35). Catalysed by 3-hydroxyacyl-CoA dehydrogenase: Ga0080574_TMP171, Ga0080574_TMP1913, Ga0080574_TMP936.
(16) 3-Oxodecanoyl-CoA <=> Octanoyl-CoA + Acetyl-CoA. Octanoyl-CoA + Acetyl-CoA <=> CoA + 3-Oxodecanoyl-CoA (R03778, EC 2.3.1.16). Catalysed by acetyl-CoA acyltransferase: Ga0080574_TMP524.
(17) Octanoyl-CoA => trans-Oct-2-enoyl-CoA. Octanoyl-CoA + FAD <=> trans-Oct-2-enoyl-CoA + FADH2 (R03777, EC 1.3.8.7). Catalysed by acyl-CoA dehydrogenase: Ga0080574_TMP5051, Ga0080574_TMP511.
(18) trans-Oct-2-enoyl-CoA <=> (S)-3-Hydroxyoctanoyl-CoA. (S)-3-Hydroxyoctanoyl-CoA <=> trans-Oct-2-enoyl-CoA + H2O (R04746, EC 4.2.1.17). Catalysed by 3-hydroxyacyl-CoA dehydrogenase / enoyl-CoA hydratase / 3-hydroxybutyryl-CoA epimerase: Ga0080574_TMP3734.
(19) (S)-3-Hydroxyoctanoyl-CoA <=> 3-Oxooctanoyl-CoA. (S)-3-Hydroxyoctanoyl-CoA + NAD+ <=> 3-Oxooctanoyl-CoA + NADH + H+ (R04745, EC 1.1.1.35). Catalysed by 3-hydroxyacyl-CoA dehydrogenase / enoyl-CoA hydratase / 3-hydroxybutyryl-CoA epimerase: Ga0080574_TMP3734; 3-hydroxyacyl-CoA dehydrogenase: Ga0080574_TMP171, Ga0080574_TMP1913, Ga0080574_TMP936.
(20) 3-Oxooctanoyl-CoA <=> Hexanoyl-CoA + Acetyl-CoA. Hexanoyl-CoA + Acetyl-CoA <=> CoA + 3-Oxooctanoyl-CoA (R04747, EC 2.3.1.16). Catalysed by acetyl-CoA acyltransferase: Ga0080574_TMP524.
(21) Hexanoyl-CoA => trans-Hex-2-enoyl-CoA. Hexanoyl-CoA + FAD <=> trans-Hex-2-enoyl-CoA + FADH2 (R04751, EC 1.3.8.7). Catalysed by acyl-CoA dehydrogenase: Ga0080574_TMP5051, Ga0080574_TMP511.
(22) trans-Hex-2-enoyl-CoA <=> (S)-Hydroxyhexanoyl-CoA. (S)-Hydroxyhexanoyl-CoA <=> trans-Hex-2-enoyl-CoA + H2O (R04749, EC 4.2.1.17). Catalysed by 3-hydroxyacyl-CoA dehydrogenase / enoyl-CoA hydratase / 3-hydroxybutyryl-CoA epimerase: Ga0080574_TMP3734.
(23) (S)-Hydroxyhexanoyl-CoA <=> 3-Oxohexanoyl-CoA. (S)-Hydroxyhexanoyl-CoA + NAD+ <=> 3-Oxohexanoyl-CoA + NADH + H+ (R04748, EC 1.1.1.35). Catalysed by 3-hydroxyacyl-CoA dehydrogenase / enoyl-CoA hydratase / 3-hydroxybutyryl-CoA epimerase: Ga0080574_TMP3734; 3-hydroxyacyl-CoA dehydrogenase: Ga0080574_TMP171, Ga0080574_TMP1913, Ga0080574_TMP936.
(24) 3-Oxohexanoyl-CoA <=> Butanoyl-CoA + Acetyl-CoA. Acetyl-CoA + Butanoyl-CoA <=> CoA + 3-Oxohexanoyl-CoA (R01177, EC 2.3.1.16, 2.3.1.9). Catalysed by acetyl-CoA C-acetyltransferase: Ga0080574_TMP1240, Ga0080574_TMP1915, Ga0080574_TMP2746, Ga0080574_TMP2862, Ga0080574_TMP2890, Ga0080574_TMP363, Ga0080574_TMP3735, Ga0080574_TMP472, Ga0080574_TMP524, Ga0080574_TMP833.
(25) Butanoyl-CoA <=> Crotonoyl-CoA. Butanoyl-CoA + FAD <=> FADH2 + Crotonoyl-CoA (R01175, EC 1.3.8.7). Catalysed by acyl-CoA dehydrogenase: Ga0080574_TMP5051, Ga0080574_TMP511.
(26) Crotonoyl-CoA <=> (S)-3-Hydroxybutanoyl-CoA. (S)-3-Hydroxybutanoyl-CoA <=> Crotonoyl-CoA + H2O (R03026, EC 4.2.1.17). Catalysed by 3-hydroxyacyl-CoA dehydrogenase / enoyl-CoA hydratase / 3-hydroxybutyryl-CoA epimerase: Ga0080574_TMP3734.
(27) (S)-3-Hydroxybutanoyl-CoA <=> Acetoacetyl-CoA. (S)-3-Hydroxybutanoyl-CoA + NAD+ <=> Acetoacetyl-CoA + NADH + H+ (R01975, EC 1.1.1.35). Catalysed by 3-hydroxyacyl-CoA dehydrogenase / enoyl-CoA hydratase / 3-hydroxybutyryl-CoA epimerase: Ga0080574_TMP3734; 3-hydroxyacyl-CoA dehydrogenase: Ga0080574_TMP171, Ga0080574_TMP1913, Ga0080574_TMP936.
(28) Acetoacetyl-CoA <=> Acetyl-CoA. 2 Acetyl-CoA <=> CoA + Acetoacetyl-CoA (R00238, EC 2.3.1.16, 2.3.1.9). Catalysed by acetyl-CoA C-acetyltransferase: Ga0080574_TMP1240, Ga0080574_TMP1915, Ga0080574_TMP2746, Ga0080574_TMP2862, Ga0080574_TMP2890, Ga0080574_TMP363, Ga0080574_TMP3735, Ga0080574_TMP472, Ga0080574_TMP524, Ga0080574_TMP833.

Fatty acid biosynthesis, initiation (module M00082, complete in this genome):
(1) Acetyl-CoA => Malonyl-CoA. ATP + Acetyl-CoA + HCO3- <=> ADP + Orthophosphate + Malonyl-CoA (R00742, EC 6.4.1.2). Catalysed by acetyl-CoA carboxylase, biotin carboxylase subunit: biotin carboxylase (Ga0080574_TMP956); acetyl-CoA carboxylase carboxyl transferase subunit alpha: Ga0080574_TMP2634; acetyl-CoA carboxylase carboxyl transferase subunit beta: Ga0080574_TMP2037; acetyl-CoA carboxylase biotin carboxyl carrier protein: Ga0080574_TMP955.
(2) Malonyl-CoA => Malonyl-[acyl-carrier protein]. Malonyl-CoA + Acyl-carrier protein <=> CoA + Malonyl-[acyl-carrier protein] (R01626, EC 2.3.1.39). Catalysed by [acyl-carrier-protein] S-malonyltransferase: Ga0080574_TMP4222.
(3) From the substrate of step 1: Acetyl-CoA => Acetyl-[acyl-carrier protein]. Reaction R01624. No gene is listed for this step.
(4) Acetyl-[acyl-carrier protein] + Malonyl-[acyl-carrier protein] => Acetoacetyl-[acp]. Reaction R04355 (Ga0080574_TMP1331, Ga0080574_TMP4267), as in step 1 of module M00083.
Alternative to steps 3-4: Acetyl-CoA + Malonyl-[acyl-carrier protein] => Acetoacetyl-[acp]. Acetyl-CoA + Malonyl-[acyl-carrier protein] <=> Acetoacetyl-[acp] + CoA + CO2 (R10707, EC 2.3.1.180). Catalysed by 3-oxoacyl-[acyl-carrier-protein] synthase III: Ga0080574_TMP4150.

Further reactions:
Hexadecanoic acid => Palmitoyl-CoA. ATP + Hexadecanoic acid + CoA <=> AMP + Palmitoyl-CoA + Diphosphate (R01280, EC 6.2.1.3). Catalysed by long-chain-fatty-acid---CoA ligase: Ga0080574_TMP1770, Ga0080574_TMP362.
Hexadecanoyl-[acp] => 3-Oxostearoyl-[acp]. Hexadecanoyl-[acp] + Malonyl-[acyl-carrier protein] <=> 3-Oxostearoyl-[acp] + Acyl-carrier protein + CO2 (R07762, EC 2.3.1.179, 2.3.1.41). Catalysed by 3-oxoacyl-[acyl-carrier-protein] synthase I: Ga0080574_TMP1331; 3-oxoacyl-[acyl-carrier-protein] synthase II: Ga0080574_TMP4267.
3-Oxostearoyl-[acp] => (3R)-3-Hydroxyoctadecanoyl-[acyl-carrier protein]. 3-Oxostearoyl-[acp] + NADPH + H+ <=> (3R)-3-Hydroxyoctadecanoyl-[acyl-carrier protein] + NADP+ (R07763, EC 1.1.1.100). Catalysed by 3-oxoacyl-[acyl-carrier protein] reductase: Ga0080574_TMP172, Ga0080574_TMP1893, Ga0080574_TMP1930, Ga0080574_TMP2930, Ga0080574_TMP3838, Ga0080574_TMP3884, Ga0080574_TMP4223, Ga0080574_TMP5135.
(3R)-3-Hydroxyoctadecanoyl-[acyl-carrier protein] => (2E)-Octadecenoyl-[acp]. (3R)-3-Hydroxyoctadecanoyl-[acyl-carrier protein] <=> (2E)-Octadecenoyl-[acp] + H2O (R07764, EC 2.3.1.-, 4.2.1.-). Catalysed by 3-hydroxyacyl-[acyl-carrier-protein] dehydratase: Ga0080574_TMP4312.
(2E)-Octadecenoyl-[acp] => Octadecanoyl-[acyl-carrier protein]. (2E)-Octadecenoyl-[acp] + NADH + H+ <=> Octadecanoyl-[acyl-carrier protein] + NAD+ (R07765, EC 1.3.1.9). Catalysed by enoyl-[acyl-carrier protein] reductase I: Ga0080574_TMP1332, Ga0080574_TMP3546, Ga0080574_TMP4326.

Modules complete in this genome:
beta-Oxidation, acyl-CoA synthesis (M00086)
Fatty acid biosynthesis, initiation (M00082)
Fatty acid biosynthesis, elongation (M00083)
beta-Oxidation (M00087)

Related pathways:
Citrate cycle (TCA cycle)
